Pyrimidine metabolism in Acetivibrio clariflavus DSM 19732
Subsystem of KBase model GCF_000237085.1, a genome-scale metabolic model of Acetivibrio clariflavus DSM 19732. It holds 39 reactions and 37 genes.
The model file names no subsystems; reactions are grouped by the subsystem or pathway that their identifiers have in BiGG, VMH, KEGG or MetaCyc, so a group may be only a fragment of its pathway.

reaction | equation | compartment | EC | gene rule | PMID
ATP:CMP phosphotransferase | ATP + CMP + H+ ⇌ ADP + CDP | cytosol | 2.7.4.14, 2.7.4.25 | CLOCL_RS09010 | -
ATP:CDP phosphotransferase | ATP + CDP ⇌ ADP + CTP | cytosol | 2.7.4.6 | CLOCL_RS08990 | -
2'-Deoxyuridine 5'-triphosphate:oxydized-thioredoxin 2'-oxidoreductase | CTP + trdrd → H2O + dCTP + trdox | cytosol | 1.17.4.2 | CLOCL_RS03495 and CLOCL_RS09745 | -
ATP:dCDP phosphotransferase | ATP + dCDP ⇌ ADP + dCTP | cytosol | 2.7.4.6 | CLOCL_RS08990 | -
dCTP aminohydrolase | H2O + H+ + dCTP → NH3 + dUTP | cytosol | 3.5.4.13 | CLOCL_RS17125 | -
ATP:dUDP phosphotransferase | ATP + dUDP ⇌ ADP + dUTP | cytosol | 2.7.4.6 | CLOCL_RS08990 | -
dUTP nucleotidohydrolase | H2O + dUTP → PPi + 2 H+ + dUMP | cytosol | 3.6.1.19, 3.6.1.23 | CLOCL_RS19560 | -
5,10-methylenetetrahydrofolate,NADPH:dUMP C-methyltransferase | 5-10-Methylenetetrahydrofolate + dUMP + FADH2 → FAD + H+ + Tetrahydrofolate + dTMP | cytosol | 2.1.1.148 | - | -
ATP:dTMP phosphotransferase | ATP + H+ + dTMP ⇌ ADP + dTDP | cytosol | 2.7.4.12, 2.7.4.13, 2.7.4.9 | CLOCL_RS19700 | -
ATP:dTDP phosphotransferase | ATP + dTDP ⇌ ADP + TTP | cytosol | 2.7.4.6 | CLOCL_RS08990 | -
NADPH:oxidized-thioredoxin oxidoreductase | NADPH + H+ + trdox ⇌ NADP + trdrd | cytosol | 1.6.4.5, 1.8.1.9 | CLOCL_RS02945 and CLOCL_RS02940 | -
2'-Deoxyuridine 5'-triphosphate:oxydized-thioredoxin 2'-oxidoreductase | UTP + trdrd → H2O + dUTP + trdox | cytosol | 1.17.4.2 | CLOCL_RS03495 and CLOCL_RS09745 | -
UTP:ammonia ligase(ADP-forming) | ATP + NH3 + UTP ⇌ ADP + Phosphate + CTP + 2 H+ | cytosol | 6.3.4.2 | CLOCL_RS03085 | -
CTP aminohydrolase | H2O + CTP + H+ → NH3 + UTP | cytosol | 3.5.4.13 | CLOCL_RS17125 | -
UTP:L-glutamine amido-ligase (ADP-forming) | H2O + ATP + L-Glutamine + UTP → ADP + Phosphate + L-Glutamate + CTP + 2 H+ | cytosol | 6.3.4.2 | CLOCL_RS03085 | -
UTP:cytidine 5'-phosphotransferase | UTP + Cytidine ⇌ UDP + CMP + H+ | cytosol | 2.7.1.48 | CLOCL_RS06390 | -
ATP:UDP phosphotransferase | ATP + UDP ⇌ ADP + UTP | cytosol | 2.7.4.6 | CLOCL_RS08990 | -
ATP:dCMP phosphotransferase | ATP + H+ + dCMP ⇌ ADP + dCDP | cytosol | 2.7.4.14, 2.7.4.25 | CLOCL_RS09010 | -
dCMP aminohydrolase | H2O + H+ + dCMP → NH3 + dUMP | cytosol | 3.5.4.12 | CLOCL_RS01415 | -
(S)-Dihydroorotate amidohydrolase | H2O + S-Dihydroorotate ⇌ H+ + N-Carbamoyl-L-aspartate | cytosol | 3.5.2.3 | CLOCL_RS11655 | -
ITP:cytidine 5'-phosphotransferase | ITP + Cytidine ⇌ CMP + H+ + IDP | cytosol | 2.7.1.48 | CLOCL_RS09010 | -
ITP:uridine 5'-phosphotransferase | ITP + Uridine ⇌ H+ + IDP + UMP | cytosol | 2.7.1.48 | CLOCL_RS06390 | -
GTP:uridine 5'-phosphotransferase | GTP + Uridine ⇌ GDP + H+ + UMP | cytosol | 2.7.1.48 | CLOCL_RS06390 | -
ATP:uridine 5'-phosphotransferase | ATP + Uridine ⇌ ADP + H+ + UMP | cytosol | 2.7.1.48 | CLOCL_RS06390 | -
ATP:UMP phosphotransferase | ATP + H+ + UMP → ADP + UDP | cytosol | 2.7.4.14, 2.7.4.22, 2.7.4.4 | - | -
GTP:cytidine 5'-phosphotransferase | GTP + Cytidine ⇌ GDP + CMP + H+ | cytosol | 2.7.1.-, 2.7.1.48 | CLOCL_RS06390 | -
P1,P4-bis(5'-uridyl)-tetraphosphate uridylohydrolase | H2O + UppppU → UTP + H+ + UMP | cytosol | 3.6.1.17 | CLOCL_RS13885 | -
hydrogen-carbonate:L-glutamine amido-ligase (ADP-forming, carbamate-phosphorylating) | H2O + 2 ATP + L-Glutamine + H2CO3 → 2 ADP + Phosphate + L-Glutamate + 2 H+ + Carbamoylphosphate | cytosol | 6.3.5.5 | CLOCL_RS11640 and CLOCL_RS16390 and CLOCL_RS11645 | -
Carbamoyl-phosphate:L-aspartate carbamoyltransferase | L-Aspartate + Carbamoylphosphate → Phosphate + H+ + N-Carbamoyl-L-aspartate | cytosol | 2.1.3.2 | CLOCL_RS11660 | -
ATP:cytidine 5'-phosphotransferase | ATP + Cytidine ⇌ ADP + CMP + H+ | cytosol | 2.7.1.-, 2.7.1.213, 2.7.1.48 | CLOCL_RS06390 | -
Deoxycytidine aminohydrolase | H2O + H+ + Deoxycytidine → NH3 + Deoxyuridine | cytosol | 3.5.4.14, 3.5.4.5 | CLOCL_RS03745 and CLOCL_RS09640 and CLOCL_RS08395 | -
deoxyuridine:orthophosphate 2-deoxy-D-ribosyltransferase | Phosphate + Deoxyuridine ⇌ Uracil + deoxyribose-1-phosphate | cytosol | 2.4.2.1, 2.4.2.23, 2.4.2.3 | (CLOCL_RS05840 and CLOCL_RS08430 and CLOCL_RS14735) or CLOCL_RS07205 | -
uracil hydro-lyase (adding D-ribose 5-phosphate;pseudouridine-5'-phosphate-forming) | Uracil + ribose-5-phosphate → H2O + Pseudouridine 5'-phosphate | cytosol | 3.2.-.-, 4.2.1.70 | (CLOCL_RS05250 and CLOCL_RS18855 and CLOCL_RS11940) or (CLOCL_RS10380 and CLOCL_RS07310 and CLOCL_RS14080 and CLOCL_RS02840) | -
UMP:diphosphate phospho-alpha-D-ribosyltransferase | Uracil + PRPP → PPi + H+ + UMP | cytosol | 2.4.2.9 | CLOCL_RS11665 and CLOCL_RS01410 | -
Uridine:phosphate alpha-D-ribosyltransferase | Phosphate + Uridine ⇌ Uracil + Ribose 1-phosphate | cytosol | 2.4.2.2, 2.4.2.3 | CLOCL_RS07205 or (CLOCL_RS12085 and CLOCL_RS08435) | -
Cytidine:orthophosphate alpha-D-ribosyltransferase | Phosphate + Cytidine ⇌ Cytosine + Ribose 1-phosphate | cytosol | 2.4.2.2 | CLOCL_RS07205 | -
Cytidine aminohydrolase | H2O + H+ + Cytidine → NH3 + Uridine | cytosol | 3.5.4.5 | CLOCL_RS03745 and CLOCL_RS09640 and CLOCL_RS08395 | -
Orotidine-5'-phosphate:diphosphate phospho-alpha-D-ribosyl-transferase | PRPP + Orotate → PPi + H+ + Orotidylic acid | cytosol | 2.4.2.10 | - | -
orotidine-5'-phosphate carboxy-lyase (UMP-forming) | H+ + Orotidylic acid → CO2 + UMP | cytosol | 4.1.1.23 | CLOCL_RS11650 | -